Exchange and demand reactions in Escherichia coli str. K-12 substr. MG1655
Subsystem of mannoseaerobicNH4 (SBRG/MetPath), a genome-scale metabolic model of Escherichia coli str. K-12 substr. MG1655. It holds 323 reactions.

Boundary reactions, extracellular space, leaves the system: (R)-Propane-1,2-diol; (S)-Propane-1,2-diol; 1,4-alpha-D-glucan; 1,5-Diaminopentane; 2',3'-Cyclic AMP; 2',3'-Cyclic CMP; 2',3'-Cyclic GMP; 2',3'-Cyclic UMP; 2,3-diaminopropionate; Meso-2,6-Diaminoheptanedioate; 2-Dehydro-3-deoxy-D-gluconate; 3,4-Dihydroxyphenylacetaldehyde; 3'-AMP; 3'-cmp; 3'-GMP; 3-hydroxycinnamic acid; 3-Hydroxypropanoate; 3-(3-hydroxy-phenyl)propionate; 3'-UMP; 4-Aminobutanoate; 4-Hydroxyphenylacetaldehyde; 5-Dehydro-D-gluconate; 5-Methylthio-D-ribose; L-alanine-D-glutamate; L-alanine-D-glutamate-meso-2,6-diaminoheptanedioate; L-alanine-D-glutamate-meso-2,6-diaminoheptanedioate-D-alanine; L-alanine-L-glutamate; Acetate; Acetoacetate; Acetaldehyde; N-Acetyl-D-galactosamine; N-Acetyl-D-galactosamine 1-phosphate; N-Acetyl-D-glucosamine; N-Acetyl-D-glucosamine 1-phosphate; N-Acetyl-D-mannosamine; N-Acetylmuramate; N-Acetylneuraminate; 4-Amino-4-deoxy-L-arabinose modified core oligosaccharide lipid A; O-Acetyl-L-serine; Adenine; Adenosine; Adenosylcobalamin; Silver; Agmatine; 2-Oxoglutarate; Beta-Alanine; D-Alanine; L-Alanine; D-Alanyl-D-alanine; D-Allose; Allantoin; AMP; N-Acetyl-D-glucosamine(anhydrous)N-Acetylmuramic acid; L-Arabinose; Arbutin; Aerobactin minus Fe3; Aerobactin; L-Arginine; L-Ascorbate; L-Asparagine; Arsenite; L-Aspartate; Biotin; Butyrate (n-C4:0); Butanesulfonate; Cobinamide; Cadmium; Cys-Gly; Choline; N,N'-diacetylchitobiose; Citrate; Chloramphenicol; CMP; Core oligosaccharide lipid A; Core oligosaccharide lipid A diphosphate; Coprogen; Coprogen unloaded (no Fe(III)); L-Carnitine; D-Carnitine; Cytosine; Cu+; Hydrogen cyanide; Cyanate; D-Cysteine; L-Cysteine; Cytidine; Deoxyadenosine; DAMP; Decanoate (n-C10:0); DCMP; Deoxycytidine; Dodecanoate (n-C12:0); DGMP; Deoxyguanosine; Dihydroxyacetone; DIMP; Deoxyinosine; Dimethyl sulfide; Dimethyl sulfoxide; Dopamine; Doxorubicin; DTMP; DUMP; Deoxyuridine; (enterobacterial common antigen)x4 core oligosaccharide lipid A; Phosphoethanolamine KDO(2)-lipid (A); Enterochelin; Ethanolamine; Ethanesulfonate; Ethanol; D-Fructose 6-phosphate; Formaldehyde; Fe(III)dicitrate; Ferric 2,3-dihydroxybenzoylserine; Fe(III)hydroxamate; Fe(III)hydoxamate, unloaded; Ferrichrome; Ferrichrome minus Fe(III); Fe-enterobactin; Ferroxamine; Ferroxamine minus Fe(3); Formate; D-Fructose; Fructoselysine; D-Fructuronate; L-Fucose; Fumarate; Fusidic acid; D-Glucose 1-phosphate; Sn-Glycero-3-phosphocholine; Sn-Glycero-3-phosphoethanolamine; Glycerophosphoglycerol; Sn-Glycero-3-phospho-1-inositol; Glycerophosphoserine; D-Glucose 6-phosphate; D-Galactose; Beta D-Galactose; Alpha-D-Galactose 1-phosphate; D-Galactarate; D-Galactonate; L-Galactonate; Galactitol; D-Galacturonate; D-Glucosamine; D-Glucosamine 6-phosphate; Gamma-butyrobetaine; GDP; D-Gluconate; D-Glucarate; D-Glucuronate.

Boundary reactions, extracellular space, leaves the system: D-Glucuronate 1-phosphate; L-Glutamine; L-Glutamate; Glycine; D-Glyceraldehyde; Glycine betaine; Glycerol; (R)-Glycerate; Glycerol 2-phosphate; Glycerol 3-phosphate; Glycolate; GMP; Guanosine; Oxidized glutathione; Reduced glutathione; GTP; Guanine; H2; Hydrogen peroxide; Hydrogen sulfide; Hepta-acylated core oligosaccharide lipid A (E. coli); Hepta-acylated KDO(2)-lipid (A); Hexadecanoate (n-C16:0); Hexadecenoate (n-C16:1); Hg2+; L-Histidine; L-Homoserine; Hexanoate (n-C6:0); Hypoxanthine; L-Idonate; L-Isoleucine; IMP; Indole; Myo-Inositol; Inosine; Isethionic acid; KDO(2)-lipid IV(A); D-Lactate; L-Lactate; Lactose; L-Leucine; KDO(2)-lipid (A); Cold adapted KDO(2)-lipid (A); Lipoate; L-Lysine; L-Lyxose; D-Malate; L-Malate; Maltose; Maltohexaose; Maltopentaose; Maltotriose; Maltotetraose; D-Mannose 6-phosphate; 2(alpha-D-Mannosyl)-D-glycerate; Melibiose; Methanol; D-Methionine; L-Methionine; L-methionine-R-sulfoxide; L-Methionine Sulfoxide; Minocycline; Myo-Inositol hexakisphosphate; S-Methyl-L-methionine; D-Mannitol; Methanesulfonate; Nitrous oxide; Nicotinate; NMN; Nitric oxide; Nitrite; Nitrate; Novobiocin; (O16 antigen)x4 core oligosaccharide lipid A; Superoxide anion; Octadecanoate (n-C18:0); Octadecenoate (n-C18:1); Octanoate (n-C8:0); Ornithine; Orotate; Phenylacetaldehyde; Phenethylamine; L-Phenylalanine; Protoheme; (R)-Pantothenate; Propionate (n-C3:0); Propanal; Phenylpropanoate; Phosphonate; L-Proline; L-Prolinylglycine; Psicoselysine; O-Phospho-L-serine; Putrescine; Pyridoxamine; Pyridoxal; Pyridoxine; Pyruvate; Quinate; Alpha-D-Ribose 5-phosphate; Rifampin; D-Ribose; L-Rhamnose; D-Sorbitol; D-Serine; L-Serine; Shikimate; Sulfur dioxide; Sulfite; Spermidine; Succinate; Sucrose; Sulfoacetate; D-tartrate; L-tartrate; Taurine; Thiocyanate; Thiamin; L-Threonine; L-Threonine O-3-phosphate; Thymine; Thymidine; Trimethylamine; Trimethylamine N-oxide; Trehalose; L-Tryptophan; Thiosulfate; Tetradecanoate (n-C14:0); Tetradecenoate (n-C14:1); Tetracycline; Tyramine; L-Tyrosine; Phosphotyrosine; UDP-N-acetyl-D-glucosamine; UDP-N-acetyl-D-galactosamine; UDPglucose; UDPgalactose; UDP-D-glucuronate; UMP; Uracil; Urea; Uridine; L-Valine; Xanthine; Xanthosine 5'-phosphate; Xanthosine; D-Xylose; L-Xylulose.

Boundary reactions, extracellular space, both ways: Calcium; Cob(I)alamin; Chloride; CO2; Co2+; Cu2+; Fe2+; Fe3+; H+; H2O; Potassium; D-Mannose; Magnesium; Mn2+; Molybdate; Sodium; Ammonium; Nickel; O2; Phosphate; Selenate; Selenite; Sulfate; Tungstate; Zinc.